Glycerophospholipid metabolism in Homo sapiens
Subsystem of blankName (saracardoso/Metabolic_Models), a genome-scale metabolic model of Homo sapiens. It holds 94 reactions and 109 genes.

- ATP + glycerol → ADP + H+ + sn-glycerol-3-phosphate in the mitochondria. MAR00448 (EC 2.7.1.30), encoded by GK5 or GK2 or GK or GK3. PMID 6316940. Closed in the default model.
- sn-glycerol-3-phosphate + acyl-CoA pool → CoA + 1-acylglycerol-3P pool in the mitochondria. MAR00579 (EC 2.3.1.15), encoded by GPAM or GPAT3 or GPAT4 or GPAT2. PMID 12573444, 17170135, 17389595.
- 1-acylglycerol-3P pool + acyl-CoA pool → CoA + phosphatidate-CL pool in the mitochondria. MAR00580 (EC 2.3.1.51), encoded by ABHD5 or AGPAT4 or MBOAT2 or AGPAT5 or AGPAT3 or AGPAT2 or MBOAT1 or LCLAT1 or AGPAT1. PMID 16620771.
- CTP + H+ + phosphatidate-CL pool → CDP-diacylglycerol-CL pool + PPi in the mitochondria. MAR00581 (EC 2.7.7.41), encoded by CDS2 or CDS1. PMID 1330695, 9115637.
- CDP-diacylglycerol-CL pool + sn-glycerol-3-phosphate → CMP + H+ + PGP-CL pool in the mitochondria. MAR00582 (EC 2.7.8.5), encoded by PGS1. PMID 10799718, 12531542, 566612. Closed in the default model.
- H2O + PGP-CL pool → PG-CL pool + Pi in the mitochondria. MAR00584 (EC 3.1.3.27), no gene assigned. PMID 10799718, 12531542, 566612. Closed in the default model.
- CDP-diacylglycerol-CL pool + PG-CL pool → CL pool + CMP + H+ in the mitochondria. MAR00586 (EC 2.7.8.-), encoded by CRLS1. PMID 10799718, 12531542, 1550861, 566612, 7833797.
- DHAP + H+ + NADH → NAD+ + sn-glycerol-3-phosphate in the peroxisome. MAR00481 (EC 1.1.1.8), encoded by GPD1L or GPD1. PMID 17045662, 7772607. Closed in the default model.
- 1-acylglycerol-3P pool + acyl-CoA pool → CoA + phosphatidate-LD-PC pool in the cytosol. MAR00589 (EC 2.3.1.51), encoded by ABHD5 or AGPAT4 or MBOAT2 or AGPAT5 or AGPAT3 or AGPAT2 or MBOAT1 or LCLAT1 or AGPAT1. PMID 16620771. Closed in the default model.
- H2O + phosphatidate-LD-PC pool → 1,2-diacylglycerol-LD-PC pool + Pi in the cytosol. MAR00597 (EC 3.1.3.4), encoded by PLPP1 or LPIN2 or PLPPR2 or PLPPR4 or PLPPR3 or LPIN3 or LPIN1 or PLPP2 or PLPP5 or PLPP3 or PLPP4. PMID 8403799, 9370313. Closed in the default model.
- 1,2-diacylglycerol-LD-PC pool + CDP-choline → CMP + H+ + PC-LD pool in the cytosol. MAR00625 (EC 2.7.8.2), encoded by CHPT1 or CEPT1. PMID 3029085, 6295501.
- PC-LD pool + serine → choline + PS-LD pool in the cytosol. MAR00623 (EC 2.7.8.29), encoded by PTDSS1. PMID 10718344, 10600531.
- ATP + choline → ADP + H+ + phosphocholine in the cytosol. MAR00636 (EC 2.7.1.32), encoded by CHKB or CHKA. PMID 11964179, 1618328, 199433, 9370318. Closed in the default model.
- CTP + H+ + phosphocholine → CDP-choline + PPi in the cytosol. MAR00638 (EC 2.7.7.15), encoded by PCYT1B or PCYT1A. PMID 10480912, 2557076, 8385107, 9593753.
- 1,2-diacylglycerol-bile-PC pool + CDP-choline → bile-PC pool + CMP + H+ in the cytosol. MAR00468 (EC 2.7.8.2), encoded by CHPT1 or CEPT1. PMID 3029085, 6295501. Closed in the default model.
- H2O + phosphocholine → choline + Pi in the cytosol. MAR08424 (EC 3.1.3.75), encoded by PHOSPHO1. Closed in the default model.
- acetyl-CoA + choline → acetylcholine + CoA in the cytosol. MAR00640 (EC 2.3.1.6), encoded by CHAT. Closed in the default model.
- acetylcholine + H2O → acetate + choline + H+ in the cytosol. MAR00641 (EC 3.1.1.7, 3.1.1.8), encoded by ACHE or BCHE. Closed in the default model.
- H+ + PS-LD pool → CO2 + PE-LD pool in the cytosol. MAR00627 (EC 4.1.1.65), encoded by PISD. Closed in the default model.
- PE-LD pool + serine → ethanolamine + PS-LD pool in the cytosol. MAR00622 (EC 2.7.8.29), encoded by PTDSS2. PMID 15052332. Closed in the default model.
- ethanolamine → acetaldehyde + H+ + NH3 in the cytosol. MAR00647 (EC 4.3.1.7), no gene assigned. Closed in the default model.
- ATP + ethanolamine → ADP + ethanolamine-phosphate + H+ in the cytosol. MAR00648 (EC 2.7.1.82), encoded by CHKB or CHKA or ETNK1 or ETNK2. PMID 216713, 9370318. Closed in the default model.
- ethanolamine-phosphate + H2O → ethanolamine + Pi in the cytosol. MAR00649 (EC 3.1.3.75), encoded by PHOSPHO1. PMID 14983068. Closed in the default model.
- CTP + ethanolamine-phosphate + H+ → CDP-ethanolamine + PPi in the cytosol. MAR00651 (EC 2.7.7.14), encoded by PCYT2. PMID 8385107.
- 1,2-diacylglycerol-LD-PE pool + CDP-ethanolamine → CMP + H+ + PE-LD pool in the cytosol. MAR00614 (EC 2.7.8.1), encoded by CEPT1 or SELENOI. PMID 17132865.
- H2O + PE-LD pool → ethanolamine + H+ + phosphatidate-LD-PE pool in the cytosol. MAR00642 (EC 3.1.4.4), encoded by PLD1 or PLD3 or PLD2 or PLD4. PMID 1869526. Closed in the default model.
- H2O + phosphatidate-LD-PE pool → 1,2-diacylglycerol-LD-PE pool + Pi in the cytosol. MAR00598 (EC 3.1.3.4), encoded by PLPP1 or LPIN2 or PLPPR2 or PLPPR4 or PLPPR3 or LPIN3 or LPIN1 or PLPP2 or PLPP5 or PLPP3 or PLPP4. PMID 8403799, 9370313.
- H2O + PE-LD pool → 1-acyl-PE pool + H+ + fatty acid pool in the cytosol. MAR00643 (EC 3.1.1.4), encoded by PLA2G10 or PLA2G3 or PLA2G4C or PLA2G4A or PLA2G2D or PLA2G12A or PLA2G5 or PLA2G12B or PLA2G2F or PLA2G4D or PLB1 or PLA2G4F or JMJD7-PLA2G4B or PLA2G1B or PLAAT3 or PLA2G6 or PLA2G2C or PLA2G4E or PLA2G2A or PLA2G2E or PLA2G4B. Closed in the default model.
- 1-acyl-PE pool + acyl-CoA pool → CoA + PE-LD pool in the cytosol. MAR00644 (EC 2.3.1.23), encoded by LPCAT2 or LPCAT3 or LPCAT1 or LPCAT4. Closed in the default model.
- PE-LD pool + SAM → H+ + PE-NME-LD pool + SAH in the cytosol. MAR00653 (EC 2.1.1.17), encoded by PEMT. Closed in the default model.
- PE-NME-LD pool + SAM → H+ + PPE-NME2-LD pool + SAH in the cytosol. MAR00654 (EC 2.1.1.17), encoded by PEMT. PMID 12431977. Closed in the default model.
- PPE-NME2-LD pool + SAM → H+ + PC-LD pool + SAH in the cytosol. MAR00657 (EC 2.1.1.17), encoded by PEMT. PMID 12431977. Closed in the default model.
- H2O + PC-LD pool → choline + H+ + phosphatidate-LD-PC pool in the cytosol. MAR00629 (EC 3.1.4.4), encoded by PLD1 or PLD3 or PLD2 or PLD4 or PLD6. PMID 10425394, 10818442, 1869526. Closed in the default model.
- H2O + PC-LD pool → 2-lysolecithin pool + H+ + fatty acid pool in the cytosol. MAR00630 (EC 3.1.1.4), encoded by PLA2G10 or PLA2G3 or PLA2G4C or PLA2G4A or PLA2G2D or PLA2G12A or PLA2G5 or PLA2G12B or PLA2G2F or PLA2G4D or PLB1 or PLA2G4F or JMJD7-PLA2G4B or PLA2G1B or PLAAT3 or PLA2G6 or PLA2G2C or PLA2G4E or PLA2G2A or PLA2G2E or PLA2G4B. PMID 11275266, 14744027, 7356635. Closed in the default model.
- 2-lysolecithin pool + acyl-CoA pool → CoA + PC-LD pool in the cytosol. MAR00632 (EC 2.3.1.23), encoded by LPCAT2 or LPCAT3 or LPCAT1 or LPCAT4.
- cholesterol + PC-LD pool → 2-lysolecithin pool + cholesterol-ester pool in the cytosol. MAR00634 (EC 2.3.1.43), encoded by LCAT. PMID 4335615, 4340992, 9829992. Closed in the default model.
- 2-lysolecithin pool + H2O → H+ + sn-glycerol-3-PC + fatty acid pool in the cytosol. MAR00633 (EC 3.1.1.5), encoded by LYPLA2 or PNPLA6 or PLA2G15 or LGALS13 or CLC or PLA2G4A or LYPLA1 or PNPLA7 or PNPLA8 or PLB1 or ASPG or CLCF1.
- H2O + sn-glycerol-3-PC → choline + H+ + sn-glycerol-3-phosphate in the cytosol. MAR00635 (EC 3.1.4.2), encoded by GPCPD1. Closed in the default model.
- sn-glycerol-3-phosphate [cytosol] + ubiquinone [mitochondria] → DHAP [cytosol] + ubiquinol [mitochondria]. MAR00483 (EC 1.1.5.3), encoded by GPD2. PMID 11955283, 2115809, 2923620, 3338458, 340460, 8401296, 8549872, 8579375, 9171333, 9244403, 9559543. Closed in the default model.
- DHAP + H+ + NADPH → NADP+ + sn-glycerol-3-phosphate in the cytosol. MAR00478 (EC 1.1.1.94), encoded by GPD1. PMID 16460752. Closed in the default model.
- FAD + sn-glycerol-3-phosphate → DHAP + FADH2 in the cytosol. MAR00482 (EC 1.1.5.3), encoded by GPD2. Closed in the default model.
- DHAP + H+ + NADH → NAD+ + sn-glycerol-3-phosphate in the cytosol. MAR00479 (EC 1.1.1.8), encoded by GPD1L or GPD1. PMID 17045662, 7772607. Closed in the default model.
- sn-glycerol-3-phosphate + CDP-diacylglycerol-CL pool → CMP + H+ + PGP-CL pool in the cytosol. Phosphatidyl-CMP: Glycerophosphate Phosphatidyltransferase (EC 2.7.8.11), encoded by PGS1. PMID 10799718. Closed in the default model.
- H2O + PGP-CL pool → Pi + PG-CL pool in the cytosol. Phosphatidylglycerol Phosphate Phosphatase (Homo Sapiens) (EC 3.1.3.27), encoded by PTPMT1. PMID 10799718. Closed in the default model.
- PG-CL pool + CDP-diacylglycerol-CL pool → CL pool + CMP + H+ in the cytosol. Cardiolipin Synthase (Homo Sapiens) (EC 2.3.1.21), encoded by CRLS1. PMID 10799718.
- H2O + sn-glycerol-3-PC → glycerol + H+ + phosphocholine in the cytosol. MAR09805 (EC 3.1.4.38), encoded by ENPP6. Closed in the default model.
- ATP + glycerol → ADP + H+ + sn-glycerol-3-phosphate in the cytosol. MAR00450 (EC 2.7.1.30), encoded by GK5 or GK2 or GK or GK3. PMID 15845384, 6316940. Closed in the default model.
- H2O + sn-glycerol-3-PC → choline + H+ + Glycerol 2-Phosphate in the cytosol. Glycerophosphocholine Phosphodiesterase (EC 3.1.4.2), encoded by GPCPD1. PMID 182119, 3829393. Closed in the default model.
- alkyl-glycerone-3-phosphate + 2 H+ + NADPH + fatty acid pool → 2-acyl-1-alkyl-sn-glycero-3-phosphate + H2O + NADP+ in the cytosol. MAR07597, no gene assigned. Closed in the default model.
- 1-acyl-PE pool + H2O → H+ + sn-glycerol-3-PE + fatty acid pool in the cytosol. MAR00645 (EC 3.1.1.5), encoded by LYPLA2 or PNPLA6 or PLA2G15 or LGALS13 or CLC or PLA2G4A or LYPLA1 or PNPLA7 or PNPLA8 or PLB1 or ASPG or CLCF1. Closed in the default model.
- H2O + sn-glycerol-3-PE → ethanolamine + H+ + sn-glycerol-3-phosphate in the cytosol. MAR00646 (EC 3.1.4.2), encoded by GPCPD1. Closed in the default model.
- 1,2-diacylglycerol-LD-PS pool + CDP-ethanolamine → CMP + H+ + PE-PS-LD pool in the cytosol. MAR00615 (EC 2.7.8.1), encoded by CEPT1 or SELENOI. PMID 17132865.
- CO2 + PE-PS-LD pool → H+ + PS-LD pool in the cytosol. MAR00616 (EC 4.1.1.65), encoded by PISD. PMID 15052332, 6859873, 9211308.
- H2O + PS-LD pool → H+ + phosphatidate-LD-PS pool + serine in the cytosol. MAR00660 (EC 3.1.4.4), encoded by PLD1 or PLD3 or PLD2 or PLD4. PMID 11182251. Closed in the default model.
- H2O + phosphatidate-LD-PS pool → 1,2-diacylglycerol-LD-PS pool + Pi in the cytosol. MAR00599 (EC 3.1.3.4), encoded by PLPP1 or LPIN2 or PLPPR2 or PLPPR4 or PLPPR3 or LPIN3 or LPIN1 or PLPP2 or PLPP5 or PLPP3 or PLPP4. PMID 8403799, 9370313.
- ethanolamine-phosphate + SAM → H+ + N-methylethanolamine-phosphate + SAH in the cytosol. MAR04627 (EC 2.1.1.103), encoded by CYP27A1. PMID 2403362. Closed in the default model.
- N-methylethanolamine-phosphate + SAM → 2 H+ + phosphodimethylethanolamine + SAH in the cytosol. MAR04838 (EC 2.1.1.103), encoded by CYP27A1. PMID 2403362. Closed in the default model.
- phosphodimethylethanolamine + SAM → phosphocholine + SAH in the cytosol. MAR04839 (EC 2.1.1.103), encoded by CYP27A1. PMID 2403362. Closed in the default model.
- 1-acylglycerol-3P pool + acyl-CoA pool → CoA + phosphatidate-LD-PE pool in the cytosol. MAR00590 (EC 2.3.1.51), encoded by ABHD5 or AGPAT4 or MBOAT2 or AGPAT5 or AGPAT3 or AGPAT2 or MBOAT1 or LCLAT1 or AGPAT1. PMID 16620771. Closed in the default model.
- 1-acylglycerol-3P pool + acyl-CoA pool → CoA + phosphatidate-LD-PS pool in the cytosol. MAR00591 (EC 2.3.1.51), encoded by ABHD5 or AGPAT4 or MBOAT2 or AGPAT5 or AGPAT3 or AGPAT2 or MBOAT1 or LCLAT1 or AGPAT1. PMID 16620771.
- 1-acylglycerol-3P pool + acyl-CoA pool → CoA + phosphatidate-LD-PI pool in the cytosol. MAR00592 (EC 2.3.1.51), encoded by ABHD5 or AGPAT4 or MBOAT2 or AGPAT5 or AGPAT3 or AGPAT2 or MBOAT1 or LCLAT1 or AGPAT1. PMID 16620771. Closed in the default model.
- H2O + phosphatidate-LD-PI pool → 1,2-diacylglycerol-LD-PI pool + Pi in the cytosol. MAR00600 (EC 3.1.3.4), encoded by PLPP1 or LPIN2 or PLPPR2 or PLPPR4 or PLPPR3 or LPIN3 or LPIN1 or PLPP2 or PLPP5 or PLPP3 or PLPP4. PMID 8403799, 9370313. Closed in the default model.
- CTP + H+ + phosphatidate-LD-PI pool → CDP-diacylglycerol-LD-PI pool + PPi in the cytosol. Phosphatidate Cytidylyltransferase (EC 2.7.7.41), encoded by CDS2 or CDS1. Closed in the default model.
- CDP-diacylglycerol-LD-PI pool + PPi → CTP + H+ + phosphatidate-LD-PI pool in the cytosol. MAR00607 (EC 2.7.7.41), encoded by CDS2 or CDS1. PMID 1330695, 9370329. Closed in the default model.
- CDP-diacylglycerol-LD-PI pool + inositol → CMP + H+ + PI pool in the cytosol. MAR00610 (EC 2.7.8.11), encoded by CDIPT. PMID 9370331. Closed in the default model.
- 1-acylglycerol-3P pool + acyl-CoA pool → CoA + phosphatidate-LD-SM pool in the cytosol. MAR00593 (EC 2.3.1.51), encoded by ABHD5 or AGPAT4 or MBOAT2 or AGPAT5 or AGPAT3 or AGPAT2 or MBOAT1 or LCLAT1 or AGPAT1. PMID 16620771. Closed in the default model.
- H2O + phosphatidate-LD-SM pool → 1,2-diacylglycerol-LD-SM pool + Pi in the cytosol. MAR00601 (EC 3.1.3.4), encoded by PLPP1 or LPIN2 or PLPPR2 or PLPPR4 or PLPPR3 or LPIN3 or LPIN1 or PLPP2 or PLPP5 or PLPP3 or PLPP4. PMID 8403799, 9370313. Closed in the default model.
- 1-acylglycerol-3P-bile-PC pool + acyl-CoA-bile-PC pool → CoA + phosphatidate-bile-PC pool in the cytosol. MAR00594 (EC 2.3.1.51), encoded by ABHD5 or AGPAT4 or MBOAT2 or AGPAT5 or AGPAT3 or AGPAT2 or MBOAT1 or LCLAT1 or AGPAT1. PMID 16620771. Closed in the default model.
- H2O + phosphatidate-bile-PC pool → 1,2-diacylglycerol-bile-PC pool + Pi in the cytosol. MAR00602 (EC 3.1.3.4), encoded by PLPP1 or LPIN2 or PLPPR2 or PLPPR4 or PLPPR3 or LPIN3 or LPIN1 or PLPP2 or PLPP5 or PLPP3 or PLPP4. PMID 15258914, 17463059. Closed in the default model.
- CDP-diacylglycerol-LD-PI pool + inositol → CMP + H+ + PI pool in the endoplasmic reticulum. MAR00613 (EC 2.7.8.11), encoded by CDIPT. PMID 9370331. Closed in the default model.
- NADP+ + 1-acylglycerol-3P pool ⇌ acylglycerone-phosphate + H+ + NADPH in the cytosol. MAR07591 (EC 1.1.1.2), encoded by AKR1A1. PMID 7669785.
- acylglycerone-phosphate + Hydroxy Alkyl Chain → alkyl-glycerone-3-phosphate + H+ + fatty acid pool in the peroxisome. MAR07594 (EC 2.5.1.26), encoded by AGPS.
- 2-acetyl-1-alkyl-sn-glycero-3-phosphocholine + H2O → 1-organyl-2-lyso-sn-glycero-3-phosphocholine + acetate + H+ in the extracellular. MAR07612 (EC 3.1.1.47), encoded by PLA2G7. Closed in the default model.
- ATP + glycerone → ADP + DHAP + H+ in the extracellular. MAR07755 (EC 2.7.1.29), encoded by TKFC.
- acetylcholine + CoA → acetyl-CoA + choline in the nucleus. MAR08362 (EC 2.3.1.6), encoded by CHAT. Closed in the default model.
- acetylcholine + H2O → acetate + choline + H+ in the extracellular. MAR08421 (EC 3.1.1.7, 3.1.1.8), encoded by ACHE or BCHE.
- 2-acetyl-1-alkyl-sn-glycero-3-phosphocholine + H2O → 1-alkyl-2-lysoglycerol-3-phosphocholine + acetate + H+ in the extracellular. MAR08519 (EC 3.1.1.47), encoded by PLA2G7. Closed in the default model.
- 1-radyl-2-acyl-sn-glycero-3-phosphocholine + H2O → 1-alkyl-2-lysoglycerol-3-phosphocholine + H+ + fatty acid pool in the cytosol. MAR08522, no gene assigned. Closed in the default model.
- 1-alkyl-2-lysoglycerol-3-phosphocholine + acetyl-CoA → 2-acetyl-1-alkyl-sn-glycero-3-phosphocholine + CoA in the cytosol. MAR08521, encoded by LPCAT2 or LPCAT1 or LPCAT4. Closed in the default model.
- 2-acetyl-1-alkyl-sn-glycero-3-phosphocholine + H2O → 1-organyl-2-lyso-sn-glycero-3-phosphocholine + acetate + H+ in the cytosol. MAR07611 (EC 3.1.1.47), encoded by PAFAH1B1 or PAFAH1B3 or PAFAH2 or ASPG or PAFAH1B2. Closed in the default model.
- 1-organyl-2-lyso-sn-glycero-3-phosphocholine + acetyl-CoA → 2-acetyl-1-alkyl-sn-glycero-3-phosphocholine + CoA in the cytosol. MAR07613 (EC 2.3.1.67), encoded by LPCAT2 or LPCAT1. Closed in the default model.
- 2-acetyl-1-alkyl-sn-glycero-3-phosphocholine + H2O → 1-alkyl-2-lysoglycerol-3-phosphocholine + acetate + H+ in the cytosol. MAR08518 (EC 3.1.1.47), encoded by PAFAH1B1 or PAFAH1B3 or PAFAH2 or ASPG or PAFAH1B2. Closed in the default model.
- 1-alkyl-2-lysoglycerol-3-phosphocholine + H2O → choline + H+ + 1-Alkyl-Sn-Glycerol 3-Phosphate in the cytosol. RE3378C (EC 1.14.14.1), no gene assigned. Closed in the default model.
- acetyl-CoA + 1-Alkyl-Sn-Glycerol 3-Phosphate ⇌ CoA + 1-Alkyl-2-Acetyl-Sn-Glycerol 3-Phosphate in the cytosol. RE3039C, no gene assigned.
- H2O + 1-Alkyl-2-Acetyl-Sn-Glycerol 3-Phosphate ⇌ 1-alkyl-2-acetyl-sn-glycerol + Pi in the cytosol. Alkylacetylglycerophosphatase (EC 3.1.3.59), no gene assigned. PMID 8786821.
- H2O + PC-LD pool → choline + H+ + phosphatidate-LD-PC pool in the Golgi apparatus. MAR08523 (EC 3.1.4.4), encoded by PLD1 or PLD3 or PLD2 or PLD4. Closed in the default model.
- CTP + H+ + phosphatidate-LD-PI pool → PPi + CDP-diacylglycerol-LD-PI pool in the mitochondria. Phosphatidate Cytidylyltransferase (EC 2.7.7.41), encoded by CDS2 or CDS1. Closed in the default model.
- 1,2-diacylglycerol-LD-TAG pool + ATP ⇌ ADP + H+ + phosphatidate-LD-TAG pool in the nucleus. Diacylglycerol Phosphate Kinase (Homo Sapiens) (EC 2.7.1.107), encoded by DGKZ or DGKI.
- PE-LD pool + 3 SAM → 3 H+ + PC-LD pool + 3 SAH in the endoplasmic reticulum. Phosphatidylethanolamine N-Methyltransferase (EC 2.1.1.17), encoded by PEMT. PMID 9989271. Closed in the default model.
- H2O + PC-LD pool → choline + H+ + phosphatidate-LD-PC pool in the endoplasmic reticulum. MAR08525 (EC 3.1.4.4), encoded by PLD1 or PLD3 or PLD2 or PLD4. Closed in the default model.
- H+ + PS-LD pool → CO2 + PE-LD pool in the mitochondria. Phosphatidylserine Decarboxylase (EC 4.1.1.65), encoded by PISD. PMID 15052331, 9370338.
- PE-LD pool + 3 SAM → 3 H+ + 3 SAH + PC-LD pool in the mitochondria. Phosphatidylethanolamine N-Methyltransferase (EC 2.1.1.17), encoded by PEMT. PMID 9989271.
- H2O + PC-LD pool → choline + H+ + phosphatidate-LD-PC pool in the mitochondria. Choline Phosphatase (EC 3.1.4.4), encoded by PLD1. PMID 11481335, 8530346. Closed in the default model.
- alkyl-glycerone-3-phosphate + H+ + NADPH → NADP+ + 1-Alkyl-Sn-Glycerol 3-Phosphate in the cytosol. Alcohol Dehydrogenase (NADP+) (EC 1.1.1.2), encoded by AKR1A1. PMID 3615425.

Genes: GK5, GK2, GK, GK3, CHPT1, CEPT1, GPD1, GPD1L, GPD2, GPAM, GPAT3, GPAT4, GPAT2, ABHD5, AGPAT4, MBOAT2, AGPAT5, AGPAT3, AGPAT2, MBOAT1, LCLAT1, AGPAT1, CDS2, CDS1, PGS1, CRLS1, PLPP1, LPIN2, PLPPR2, PLPPR4, PLPPR3, LPIN3, LPIN1, PLPP2, PLPP5, PLPP3, PLPP4, CDIPT, SELENOI, PISD, PTDSS2, PTDSS1, PLD1, PLD3, PLD2, PLD4, PLD6, PLA2G10, PLA2G3, PLA2G4C, PLA2G4A, PLA2G2D, PLA2G12A, PLA2G5, PLA2G12B, PLA2G2F, PLA2G4D, PLB1, PLA2G4F, JMJD7-PLA2G4B, PLA2G1B, PLAAT3, PLA2G6, PLA2G2C, PLA2G4E, PLA2G2A, PLA2G2E, PLA2G4B, LPCAT2, LPCAT3, LPCAT1, LPCAT4, LYPLA2, PNPLA6, PLA2G15, LGALS13, CLC, LYPLA1, PNPLA7, PNPLA8, ASPG, CLCF1, LCAT, GPCPD1, CHKB, CHKA, PCYT1B, PCYT1A, CHAT, ACHE, BCHE, ETNK1, ETNK2, PHOSPHO1, PCYT2, PEMT, CYP27A1, AKR1A1, AGPS, PAFAH1B1, PAFAH1B3, PAFAH2, PAFAH1B2, PLA2G7, TKFC, ENPP6, DGKZ, DGKI, PTPMT1